Leucine Biosynthesis (SMP0404333)

Organism: Escherichia coli W
Category: Metabolite Pathway / Metabolic
Propagated by homology from SMP0000831

Summary
Leucine biosynthesis involves a five-step conversion process starting with the valine precursor 2-keto-isovalerate interacting with acetyl-CoA and water through a 2-isopropylmalate synthase resulting in Coenzyme A, hydrogen Ion and 2-isopropylmalic acid. The latter compound reacts with isopropylmalate isomerase which dehydrates the compound resulting in a Isopropylmaleate. This compound reacts with water through a isopropylmalate isomerase resulting in 3-isopropylmalate. This compound interacts with a NAD-driven D-malate / 3-isopropylmalate dehydrogenase results in 2-isopropyl-3-oxosuccinate. This compound interacts spontaneously with hydrogen resulting in the release of carbon dioxide and ketoleucine. Ketoleucine interacts in a reversible reaction with L-glutamic acid through a branched-chain amino-acid aminotransferase resulting in Oxoglutaric acid and L-leucine. L-leucine can then be exported outside the cytoplasm through a transporter: L-amino acid efflux transporter. In the final step, ketoleucine can be catalyzed to form L-leucine by branched-chain amino-acid aminotransferase (IlvE) and tyrosine aminotransferase (TryB). L-Glutamic acid can also be transformed into oxoglutaric acid by these two enzymes. Tyrosine aminotransferase can be suppressed by lecuine, and inhibited by 2-keto-isovarlerate and its end product, tyrosine. 2-ketoisocaproate can not be introduced if 2-keto-isovarlerate inhibit TyrB and IlvE is absent.

References
PMID 1630901, PMID 9278503, PMID 16738553, PMID 2124684, PMID 9003442, PMID 8875643, PMID 9086278, PMID 9097040, PMID 3897211, PMID 392469, PMID 3550695, PMID 3521591, PMID 3907634, PMID 3308851